A KEGG organism pathway
Organism: Lactobacillus helveticus KLDS1.8701 (Prokaryotes > Bacteria > Bacilli > Lactobacillus)
Genes are placed on KEGG's reference pathway by orthology. The organism may not use every step.

[Reactions]
- L-Selenocysteine => L-Alanine + Hydrogen selenide. L-Selenocysteine + Reduced acceptor <=> Hydrogen selenide + L-Alanine + Acceptor (R03599, EC 4.4.1.16). Catalysed by cysteine desulfurase / selenocysteine lyase: HUO_09035.
- L-Selenocystathionine => Selenohomocysteine. L-Selenocystathionine + H2O <=> Selenohomocysteine + Ammonia + Pyruvate (R04941, EC 4.4.1.13). Catalysed by cysteine-S-conjugate beta-lyase: HUO_10630.
- Selenohomocysteine => L-Selenomethionine. Selenohomocysteine + 5-Methyltetrahydropteroyltri-L-glutamate <=> L-Selenomethionine + Tetrahydropteroyltri-L-glutamate (R09365, EC 2.1.1.14). Catalysed by 5-methyltetrahydropteroyltriglutamate--homocysteine methyltransferase: HUO_00010.
- L-Selenomethionine => Selenomethionyl-tRNA(Met). ATP + L-Selenomethionine + tRNA(Met) <=> AMP + Diphosphate + Selenomethionyl-tRNA(Met) (R04773, EC 6.1.1.10). Catalysed by methionyl-tRNA synthetase: HUO_02060.
- Selenite => Hydrogen selenide. Hydrogen selenide + 3 NADP+ + 3 H2O <=> Selenite + 3 NADPH + 5 H+ (R03596, EC 1.8.1.9). Catalysed by thioredoxin reductase (NADPH): HUO_03595.
- Methylselenic acid => Methaneselenol. 2 NADPH + 2 H+ + Methylselenic acid <=> 2 NADP+ + 2 H2O + Methaneselenol (R09372, EC 1.8.1.9). Catalysed by thioredoxin reductase (NADPH): HUO_03595.

The pathway described above: Selenocompound metabolism - Lactobacillus helveticus KLDS1.8701
KEGG pathway lhd00450
Class: Metabolism > Metabolism of other amino acids
